One subsystem of Enterobacter_aerogenes (ChildrenGutMicrobialGEMs), a genome-scale metabolic model of Klebsiella aerogenes: 9 reactions and 8 genes.

1. Tyramine:oxygen oxidoreductase(deaminating)(flavin-containing), EC 1.4.3.21
   H2O + O2 + Tyramine -> NH3 + H2O2 + 4-Hydroxyphenylacetaldehyde  (cytosol)
   Genes: kb|g.55.peg.3561

2. 3-Hydroxyphenylacetate,NADH:oxygen oxidoreductase (3-hydroxylating), EC 1.14.13.3
   H+ + NADH + O2 + 3-Hydroxyphenylacetate -> H2O + NAD + Homoprotocatechuate  (cytosol)
   Genes: kb|g.55.peg.1123

3. 3,4-Dihydroxyphenylacetate:oxygen 2,3-oxidoreductase (decyclizing), EC 1.13.11.15
   O2 + Homoprotocatechuate -> H+ + 5-Carboxymethyl-2-hydroxymuconic semialdehyde  (cytosol)
   Genes: kb|g.55.peg.1159

4. 5-carboxymethyl-2-hydroxymuconic-semialdehyde:NAD+ oxidoreductase, EC 1.1.1.312
   H2O + NAD + 5-Carboxymethyl-2-hydroxymuconic semialdehyde -> 2 H+ + NADH + 5-Carboxymethyl-2-hydroxymuconate  (cytosol)
   Genes: kb|g.55.peg.1651

5. 5-Carboxymethyl-2-hydroxymuconate, EC 5.3.3.10
   5-Carboxymethyl-2-hydroxymuconate <-> 5-Carboxy-2-oxohept-3-enedioate  (cytosol)
   Genes: kb|g.55.peg.1465

6. 5-Oxopent-3-ene-1,2,5-tricarboxylate carboxy-lyase, EC 4.1.1.68
   H+ + 5-Carboxy-2-oxohept-3-enedioate -> CO2 + 2-Hydroxyhepta-2,4-dienedioate  (cytosol)
   Genes: kb|g.55.peg.1592 or kb|g.55.peg.1584

7. rxn02885, EC 5.3.3.-
   2-Hydroxyhepta-2,4-dienedioate -> 2-Oxohept-3-enedioate  (cytosol)
   Genes: kb|g.55.peg.1592 or kb|g.55.peg.1584

8. rxn02883, EC 4.2.1.-
   2,4-Dihydroxyhept-2-enedioate -> H2O + 2-Oxohept-3-enedioate  (cytosol)
   Genes: kb|g.55.peg.1414

9. 4-hydroxyphenylacetate,NADH:oxygen oxidoreductase (3-hydroxylating), EC 1.14.13.3
   H+ + NADH + O2 + 4-Hydroxyphenylacetate -> H2O + NAD + Homoprotocatechuate  (cytosol)
   Genes: kb|g.55.peg.1123

Subsystem: Tyrosine metabolism